A KEGG organism pathway
Organism: Cyanobacterium endosymbiont of Rhopalodia gibberula (Prokaryotes > Bacteria > Cyanobacteriota > unclassified Cyanobacteria)
Projected from a reference pathway through KEGG orthologs, so not all of it need apply to this organism.

[Reaction sequence 1]
1) Sulfate => Adenylyl sulfate. ATP + Sulfate <=> Diphosphate + Adenylyl sulfate (R00529, EC 2.7.7.4). Catalysed by sulfate adenylyltransferase: sat (RGRSB_0339).
2) Adenylyl sulfate => 3'-Phosphoadenylyl sulfate. ATP + Adenylyl sulfate <=> ADP + 3'-Phosphoadenylyl sulfate (R00509, EC 2.7.1.25). Catalysed by adenylylsulfate kinase: cysC (RGRSB_0127).
3) 3'-Phosphoadenylyl sulfate => Sulfite. Thioredoxin + 3'-Phosphoadenylyl sulfate <=> Thioredoxin disulfide + Sulfite + Adenosine 3',5'-bisphosphate (R02021, EC 1.8.4.8). Catalysed by phosphoadenosine phosphosulfate reductase: cysH (RGRSB_0493).
4) Sulfite => Hydrogen sulfide. Hydrogen sulfide + 6 Oxidized ferredoxin + 3 H2O <=> Sulfite + 6 Reduced ferredoxin + 6 H+ (R00859, EC 1.8.7.1). Catalysed by sulfite reductase (ferredoxin): sir (RGRSB_1049).

[Further reactions]
* Hydrogen sulfide => L-Cysteine. O-Acetyl-L-serine + Hydrogen sulfide <=> L-Cysteine + Acetate (R00897, EC 2.5.1.47). Catalysed by cysteine synthase: cysK (RGRSB_0435), RGRSB_1628.

The pathway described above: Sulfur cycle - Cyanobacterium endosymbiont of Rhopalodia gibberula
KEGG pathway cer01320
Class: Pathway map

[Modules complete in this genome]
* Cysteine biosynthesis, serine => cysteine (M00021)
* Assimilatory sulfate reduction, sulfate => H2S (M00176)
